One subsystem of BC07LN_41 (blhansen/GEM_method_review), a genome-scale metabolic model of an organism or community that the file does not name: 3 reactions and 2 genes.
The model file names no subsystems; reactions are grouped by the subsystem or pathway that their identifiers have in BiGG, VMH, KEGG or MetaCyc, so a group may be only a fragment of its pathway.

reaction | equation | compartment | EC | gene rule | PMID
N-acetylglucosamine 2-epimerase | aldehydo-N-acetyl-D-glucosamine <=> aldehydo-N-acetyl-D-mannosamine | cytoplasm | 5.1.3.8 | HGNC:9959 | -
CMP sialic acid synthase | N-acetylneuraminate + CTP(4-) => CMP-N-acetyl-beta-neuraminate(2-) + diphosphate(3-) | cytoplasm | - | HGNC:18290 | -
CMP sialic acid synthase, nuclear | N-acetylneuraminate + CTP(4-) => CMP-N-acetyl-beta-neuraminate(2-) + diphosphate(3-) | nucleus | 2.7.7.43 | HGNC:18290 | -

Subsystem: Aminosugar metabolism